One subsystem of Path2Models BMID000000140897, a genome-scale metabolic model of Staphylococcus aureus subsp. aureus USA300_FPR3757: 2 reactions and 2 genes.
The model assigns no subsystems; reactions are grouped by the KEGG pathway of their KEGG reaction, so a group may be only a fragment of its pathway. Arrows are two-way because the pipeline did not curate directions.

1. acetaldehyde:NAD+ oxidoreductase (CoA-acetylating), EC 1.2.1.10
   H(+) + NADH(2-) + acetyl-CoA(4-) <-> CoA + acetaldehyde + NAD(+)  (intracellular)
   Genes: SAUSA300_0151

2. R03966, EC 5.3.2.-, 5.3.2.6
   (3E)-2-oxohex-3-enedioate <-> (3E)-2-oxohex-3-enedioate  (intracellular)
   Genes: SAUSA300_1258

Subsystem: Dioxin degradation